One subsystem of GCA_013304445.1 (dienerlab/2026_strain_course), a genome-scale metabolic model of an organism or community that the file does not name: 3 reactions.

reaction | equation | compartment | EC | gene rule | PMID
Acetate:CoA ligase (AMP-forming) | ATP + CoA + Acetate => PPi + H+ + AMP + Acetyl-CoA | cytosol | 6.2.1.1 | - | -
ATP:acetate adenylyltransferase | ATP + Acetate => PPi + Acetyl adenylate | cytosol | 6.2.1.1 | - | -
acetyl adenylate:CoA acetyltransferase | CoA + Acetyl adenylate => H+ + AMP + Acetyl-CoA | cytosol | 6.2.1.1 | - | -

Subsystem: cis-genanyl-CoA degradation